One subsystem of lane122s000721_shovill (franciscozorrilla/soil_auxo), a genome-scale metabolic model of an organism or community that the file does not name: 3 reactions and 5 genes.
The model file names no subsystems; reactions are grouped by the subsystem or pathway that their identifiers have in BiGG, VMH, KEGG or MetaCyc, so a group may be only a fragment of its pathway.

1. Malic enzyme (NADP), EC 1.1.1.40
   L-Malate + NADP+ → CO2 + NADPH + Pyruvate  (cytosol)
   Genes: contig00346_1

2. Inorganic diphosphatase, EC 3.6.1.1
   H2O + Diphosphate → H+ + 2 Phosphate  (cytosol)
   Genes: contig00032_2 or contig00140_4 or contig00419_2

3. Phosphoenolpyruvate carboxykinase, EC 4.1.1.49
   ATP + Oxaloacetate → ADP + CO2 + Phosphoenolpyruvate  (cytosol)
   Genes: contig00123_1

Genes: contig00346_1, contig00032_2, contig00140_4, contig00419_2, contig00123_1

Subsystem: Anaplerotic Reactions